AGORA2 Staphylococcus aureus M0396, a genome-scale metabolic model of Staphylococcus aureus M0396: subsystems with one or two reactions

Polycyclic aromatic hydrocarbon degradation
1. Salicylate hydroxylase (EC 1.14.13.1) (1H2NPTH)
   1-Hydroxy-2-naphthoate + 2 proton + Nicotinamide adenine dinucleotide - reduced + O2 -> 1,2-Naphthalenediol + Carbon dioxide + Water + Nicotinamide adenine dinucleotide  (cytosol)
   Genes: UI7_RS15690
2. salicylate,NADH:oxygen oxidoreductase (1-hydroxylating, decarboxylating) (SALCACD), EC 1.14.13.1
   proton + Nicotinamide adenine dinucleotide - reduced + O2 + Salicylic acid, o-Hydroxybenzoic acid -> Catechol + Carbon dioxide + Water + Nicotinamide adenine dinucleotide  (cytosol)
   Genes: UI7_RS15690

Benzoate degradation
1. 4-oxalocrotonate tautomerase (2HMCOXT), EC 5.3.2.6
   2-Hydroxymuconate <-> 4-Oxalocrotonate  (cytosol)
   Genes: UI7_RS11050

Vitamin B6 metabolism
1. 4-Hydroxy-L-threonine synthase (4HTHRS), EC 4.2.3.1
   Water + O-Phospho-4-hydroxy-L-threonine -> 4-Hydroxy-L-threonine + hydrogenphosphate  (cytosol)
   Genes: UI7_RS10890
2. Pyridoxine biosynthesis glutamine amidotransferase (PLPS), EC 2.4.2.-
   Glyceraldehyde 3-phosphate + L-glutamine + D-ribulose 5-phosphate(2-) -> L-glutamate + 3 Water + proton + hydrogenphosphate + Pyridoxal 5-phosphate  (cytosol)
   Genes: UI7_RS07235 or UI7_RS07230

Aminobenzoate degradation
1. 4-Nitrophenyl phosphate phosphohydrolase (4NTPPH2), EC 3.1.3.1, 3.1.3.2, 3.1.3.41
   4-nitrophenyl phosphate(2-) + Water -> proton + hydrogenphosphate + 4-Hydroxynitrobenzene, p-Nitrophenol  (cytosol)
   Genes: UI7_RS04615
2. Acylamide aminohydrolase (BZAMAH), EC 3.5.1.4
   Benzamide + Water -> benzoate + Ammonium  (cytosol)
   Genes: UI7_RS14355 or UI7_RS14360

Methane metabolism
1. D-arabino-3-Hexulose 6-phosphate formaldehyde-lyase (AB6P3HXLL), EC 4.1.2.43
   formaldehyde + D-ribulose 5-phosphate(2-) <-> D-arabino-6-Phospho-hex-3-ulose  (cytosol)
   Genes: UI7_RS07500
2. 6-phospho-3-hexuloisomerase (6P3HXI), EC 5.3.1.27
   D-arabino-6-Phospho-hex-3-ulose <-> D-Fructose 6-phosphate  (cytosol)
   Genes: UI7_RS07505

Oxidative phosphorylation
1. Cytochrome Cbb3 oxidase (Ubiquinol) (CCOuq), EC 1.10.3.10
   4 proton [cytosol] + 0.5 O2 [cytosol] + Ubiquinol-8 [cytosol] -> Water [cytosol] + 4 proton [extracellular space] + Ubiquinone-8 [cytosol]
   Genes: 1158529.3.1120_10.peg or 1158529.3.1121_9.peg or 1158529.3.1122_11.peg or 1158529.3.1123_12.peg
2. Inorganic Diphosphatase (PPA), EC 3.6.1.1
   Water + Diphosphate -> proton + 2 hydrogenphosphate  (cytosol)
   Genes: UI7_RS14190

tRNA Charging
1. glutamyl-tRNA reductase (GLUTRR), EC 1.2.1.70
   L-Glutamyl-tRNA(Glu) + proton + Nicotinamide adenine dinucleotide phosphate - reduced -> L-Glutamate 1-semialdehyde + Nicotinamide adenine dinucleotide phosphate + tRNA (Glu)  (cytosol)
   Genes: UI7_RS12820
2. Glutamyl-tRNA synthetase (GLUTRS), EC 6.1.1.17
   ATP + L-glutamate + tRNA (Glu) -> AMP + L-Glutamyl-tRNA(Glu) + Diphosphate  (cytosol)
   Genes: UI7_RS07275

Miscellaneous
1. Carboxylic Acid Dissociation (H2CO3D), EC 4.2.1.1
   Carbon dioxide + Water <-> proton + Bicarbonate  (cytosol)

Selenoamino acid metabolism
1. Cystathionine Gamma-Lyase (HMR_7137), EC 4.4.1.1
   Water + selenomethionine <-> 2-Oxobutanoate + Methaneselenol + Ammonium  (cytosol)
   Genes: 1158529.3.597.peg

Biosynthesis of siderophore group nonribosomal peptides
1. isochorismatase (ICHORT), EC 3.3.2.1
   Water + Isochorismate -> 2,3-Dihydro-2,3-dihydroxybenzoate + Pyruvate  (cytosol)
   Genes: UI7_RS04710

Nitrogen metabolism
1. nitric oxide dioxygenase (NODOx), EC 1.14.12.17
   Nicotinamide adenine dinucleotide - reduced + 2 Nitric oxide + 2 O2 -> proton + Nicotinamide adenine dinucleotide + 2 Nitrate  (cytosol)
   Genes: 1158529.3.390_87.peg
2. nitric oxide dioxygenase (NODOy), EC 1.14.12.17
   Nicotinamide adenine dinucleotide phosphate - reduced + 2 Nitric oxide + 2 O2 -> proton + Nicotinamide adenine dinucleotide phosphate + 2 Nitrate  (cytosol)
   Genes: 1158529.3.390_87.peg

Lipoate metabolism
1. RE1944 (RE1944C), EC 2.3.1.65
   ATP + Lipoate <-> lipoyl-AMP(1-) + Diphosphate  (cytosol)
   Genes: UI7_RS09385 or UI7_RS06355

Sulfur metabolism
1. sulfite reductase (NADPH2) (SULRi), EC 1.8.1.2
   5 proton + 3 Nicotinamide adenine dinucleotide phosphate - reduced + Sulfite -> 3 Water + Hydrogen sulfide + 3 Nicotinamide adenine dinucleotide phosphate  (cytosol)
   Genes: 1158529.3.124_15.peg
2. Thioredoxin reductase (EC 1.8.1.9) (TRDRr)
   proton + Nicotinamide adenine dinucleotide phosphate - reduced + Oxidized thioredoxin <-> Nicotinamide adenine dinucleotide phosphate + Reduced thioredoxin  (cytosol)
   Genes: UI7_RS08510 or UI7_RS11595 or UI7_RS16030

Others
1. Peptide-methionine thioredoxin-disulfide S-oxidoreductase (TRDOXOX)
   Water + Peptide-L-methionine + Oxidized thioredoxin <-> Peptide-L-methionine (R)-S-oxide + Reduced thioredoxin  (cytosol)
   Genes: UI7_RS11340